A KEGG organism pathway
Organism: Enterobacter ludwigii EcWSU1 (Prokaryotes > Bacteria > Enterobacteria > Enterobacter) (part 2 of 3)
Derived from the reference map by orthology, which does not show that the pathway is active here.

## Reaction sequence 15
5. (R)-Pantoate + beta-Alanine <=> Pantothenate. ATP + (R)-Pantoate + beta-Alanine <=> AMP + Diphosphate + Pantothenate (R02473, EC 6.3.2.1). Catalysed by pantoate--beta-alanine ligase: panC (EcWSU1_00750).

## Reaction sequence 16
1. 3-Methyl-2-oxobutanoic acid + Acetyl-CoA <=> alpha-Isopropylmalate. alpha-Isopropylmalate + CoA <=> Acetyl-CoA + 3-Methyl-2-oxobutanoic acid + H2O (R01213, EC 2.3.3.13). Catalysed by 2-isopropylmalate synthase: leuA (EcWSU1_00688), leuA (EcWSU1_03500).
2. alpha-Isopropylmalate <=> (2R,3S)-3-Isopropylmalate. alpha-Isopropylmalate <=> 2-Isopropylmaleate + H2O (R03968, EC 4.2.1.33). Catalysed by 3-isopropylmalate/(R)-2-methylmalate dehydratase large subunit: leuC1 (EcWSU1_00686); 3-isopropylmalate/(R)-2-methylmalate dehydratase small subunit: leuD1 (EcWSU1_00685). Then: (2R,3S)-3-Isopropylmalate <=> 2-Isopropylmaleate + H2O (R04001, EC 4.2.1.33). Catalysed by 3-isopropylmalate/(R)-2-methylmalate dehydratase large subunit: leuC1; 3-isopropylmalate/(R)-2-methylmalate dehydratase small subunit: leuD1.
3. (2R,3S)-3-Isopropylmalate => 4-Methyl-2-oxopentanoate. (2R,3S)-3-Isopropylmalate + NAD+ <=> (2S)-2-Isopropyl-3-oxosuccinate + NADH + H+ (R04426, EC 1.1.1.85). Catalysed by 3-isopropylmalate dehydrogenase: leuB (EcWSU1_00687). Then: 4-Methyl-2-oxopentanoate + CO2 <=> (2S)-2-Isopropyl-3-oxosuccinate (R01652). Non-enzymatic.

## Reaction sequence 17
1. D-Glucose 1-phosphate <=> dTDP-glucose. dTTP + D-Glucose 1-phosphate <=> Diphosphate + dTDP-glucose (R02328, EC 2.7.7.24). Catalysed by glucose-1-phosphate thymidylyltransferase: rmlA1 (EcWSU1_02962).
2. dTDP-glucose <=> dTDP-4-oxo-6-deoxy-D-glucose. dTDP-glucose <=> dTDP-4-oxo-6-deoxy-D-glucose + H2O (R06513, EC 4.2.1.46). Catalysed by dTDP-glucose 4,6-dehydratase: rfbB (EcWSU1_02964).
3. dTDP-4-oxo-6-deoxy-D-glucose <=> dTDP-4-dehydro-beta-L-rhamnose (R06514, EC 5.1.3.13). Catalysed by dTDP-4-dehydrorhamnose 3,5-epimerase: rfbC (EcWSU1_02961).
4. dTDP-4-dehydro-beta-L-rhamnose <=> dTDP-L-rhamnose. dTDP-L-rhamnose + NADP+ <=> dTDP-4-dehydro-beta-L-rhamnose + NADPH + H+ (R02777, EC 1.1.1.133). Catalysed by dTDP-4-dehydrorhamnose reductase: rfbD (EcWSU1_02963).

## Reaction sequence 18
1. L-Lysine <=> N6-Hydroxy-L-lysine. L-Lysine + Oxygen + NADPH + H+ <=> N6-Hydroxy-L-lysine + NADP+ + H2O (R00448, EC 1.14.13.59). Catalysed by lysine N6-hydroxylase: iucD (EcWSU1_02922).
2. N6-Hydroxy-L-lysine <=> N6-Acetyl-N6-hydroxy-L-lysine. Acetyl-CoA + N6-Hydroxy-L-lysine <=> CoA + N6-Acetyl-N6-hydroxy-L-lysine (R03168, EC 2.3.1.102). Catalysed by acetyl CoA:N6-hydroxylysine acetyl transferase: iucB (EcWSU1_02920).
3. N6-Acetyl-N6-hydroxy-L-lysine + Citrate <=> N2-Citryl-N6-acetyl-N6-hydroxy-L-lysine. Citrate + N6-Acetyl-N6-hydroxy-L-lysine + ATP <=> N2-Citryl-N6-acetyl-N6-hydroxy-L-lysine + AMP + Diphosphate (R10090, EC 6.3.2.38). Catalysed by N2-citryl-N6-acetyl-N6-hydroxylysine synthase: iucA (EcWSU1_02919).
4. N2-Citryl-N6-acetyl-N6-hydroxy-L-lysine <=> Aerobactin. N2-Citryl-N6-acetyl-N6-hydroxy-L-lysine + N6-Acetyl-N6-hydroxy-L-lysine + ATP <=> Aerobactin + AMP + Diphosphate (R10091, EC 6.3.2.39). Catalysed by aerobactin synthase: iucC (EcWSU1_02921).

## Reaction sequence 19
1. Chorismate <=> Prephenate (R01715, EC 5.4.99.5). Catalysed by chorismate mutase: aroQ (EcWSU1_01130); chorismate mutase / prephenate dehydratase: pheA (EcWSU1_03406); chorismate mutase / prephenate dehydrogenase: tyrA (EcWSU1_03409).
2. Prephenate <=> Phenylpyruvate. Prephenate <=> Phenylpyruvate + H2O + CO2 (R01373, EC 4.2.1.51). Catalysed by chorismate mutase / prephenate dehydratase: pheA.
3. Phenylpyruvate <=> L-Phenylalanine. L-Phenylalanine + 2-Oxoglutarate <=> Phenylpyruvate + L-Glutamate (R00694, EC 2.6.1.1, 2.6.1.57, 2.6.1.9). Catalysed by aspartate aminotransferase: aspC (EcWSU1_01514); histidinol-phosphate aminotransferase: hisC; aromatic-amino-acid transaminase: tyrB (EcWSU1_00274).

## Reaction sequence 20
1. L-Serine <=> O-Acetyl-L-serine. L-Serine + Acetyl-CoA <=> O-Acetyl-L-serine + CoA (R00586, EC 2.3.1.30). Catalysed by serine O-acetyltransferase: cysE (EcWSU1_00132).
2. O-Acetyl-L-serine + Hydrogen sulfide <=> L-Cysteine. O-Acetyl-L-serine + Hydrogen sulfide <=> L-Cysteine + Acetate (R00897, EC 2.5.1.47). Catalysed by cysteine synthase: cysM (EcWSU1_00971), cysK (EcWSU1_03249).

## Reaction sequence 21 (genes listed for only part of it)
1. Dimethylallyl diphosphate + Isopentenyl diphosphate <=> Geranyl diphosphate. Dimethylallyl diphosphate + Isopentenyl diphosphate <=> Diphosphate + Geranyl diphosphate (R01658, EC 2.5.1.1). Catalysed by farnesyl diphosphate synthase: ispA (EcWSU1_00944).
2. Geranyl diphosphate + Isopentenyl diphosphate <=> trans,trans-Farnesyl diphosphate. Geranyl diphosphate + Isopentenyl diphosphate <=> Diphosphate + trans,trans-Farnesyl diphosphate (R02003, EC 2.5.1.10). Catalysed by farnesyl diphosphate synthase: ispA.
3. trans,trans-Farnesyl diphosphate + Isopentenyl diphosphate <=> Geranylgeranyl diphosphate. Reaction R02061. No gene is listed for this step.

## Reaction sequence 22 (genes listed for only part of it)
1. L-Aspartate <=> 4-Phospho-L-aspartate. Reaction R00480 (lysC, thrA, metL), as in step 1 of reaction sequence 13.
2. 4-Phospho-L-aspartate <=> L-Aspartate 4-semialdehyde. Reaction R02291 (asd), as in step 2 of reaction sequence 13.
3. L-Aspartate 4-semialdehyde <=> (2S,4S)-4-Hydroxy-2,3,4,5-tetrahydrodipicolinate. L-Aspartate 4-semialdehyde + Pyruvate <=> (2S,4S)-4-Hydroxy-2,3,4,5-tetrahydrodipicolinate + H2O (R10147, EC 4.3.3.7). Catalysed by 4-hydroxy-tetrahydrodipicolinate synthase: dapA (EcWSU1_03282), dapA (EcWSU1_03892).
4. (2S,4S)-4-Hydroxy-2,3,4,5-tetrahydrodipicolinate <=> 2,3,4,5-Tetrahydrodipicolinate. 2,3,4,5-Tetrahydrodipicolinate + NAD+ + H2O <=> (2S,4S)-4-Hydroxy-2,3,4,5-tetrahydrodipicolinate + NADH + H+ (R04198, EC 1.17.1.8). Catalysed by 4-hydroxy-tetrahydrodipicolinate reductase: dapB (EcWSU1_00656). Alternatively: 2,3,4,5-Tetrahydrodipicolinate + NADP+ + H2O <=> (2S,4S)-4-Hydroxy-2,3,4,5-tetrahydrodipicolinate + NADPH + H+ (R04199, EC 1.17.1.8). Catalysed by 4-hydroxy-tetrahydrodipicolinate reductase: dapB.
5. 2,3,4,5-Tetrahydrodipicolinate <=> LL-2,6-Diaminoheptanedioate. Reaction R07613. No gene is listed for this step.
6. LL-2,6-Diaminoheptanedioate <=> meso-2,6-Diaminoheptanedioate (R02735, EC 5.1.1.7). Catalysed by diaminopimelate epimerase: dapF (EcWSU1_04368).
7. meso-2,6-Diaminoheptanedioate <=> L-Lysine. meso-2,6-Diaminoheptanedioate <=> L-Lysine + CO2 (R00451, EC 4.1.1.20). Catalysed by diaminopimelate decarboxylase: lysA (EcWSU1_03643).

## Reaction sequence 23 (genes listed for only part of it)
1. Ammonia <=> L-Glutamine. ATP + L-Glutamate + Ammonia <=> ADP + Orthophosphate + L-Glutamine (R00253, EC 6.3.1.2). Catalysed by glutamine synthetase: glnA (EcWSU1_04488).
2. L-Glutamine <=> Carbamoyl phosphate. 2 ATP + L-Glutamine + HCO3- + H2O <=> 2 ADP + Orthophosphate + L-Glutamate + Carbamoyl phosphate (R00575, EC 6.3.5.5). Catalysed by carbamoyl-phosphate synthase large subunit: carB (EcWSU1_00658); carbamoyl-phosphate synthase small subunit: carA (EcWSU1_00657).
3. Carbamoyl phosphate <=> L-Citrulline. Carbamoyl phosphate + L-Ornithine <=> Orthophosphate + L-Citrulline (R01398, EC 2.1.3.3). Catalysed by ornithine carbamoyltransferase: arcB (EcWSU1_00471), argF (EcWSU1_00480).
4. L-Citrulline <=> N-(L-Arginino)succinate. ATP + L-Citrulline + L-Aspartate <=> AMP + Diphosphate + N-(L-Arginino)succinate (R01954, EC 6.3.4.5). Catalysed by argininosuccinate synthase: argG (EcWSU1_03975).
5. N-(L-Arginino)succinate <=> L-Arginine. N-(L-Arginino)succinate <=> Fumarate + L-Arginine (R01086, EC 4.3.2.1). Catalysed by argininosuccinate lyase: argH (EcWSU1_04411).
6. L-Arginine <=> CO2 + Ammonia. Reaction R13308. No gene is listed for this step.

## Further reactions
3-Oxo-OPC8-CoA <=> OPC6-CoA. OPC6-CoA + Acetyl-CoA <=> CoA + 3-Oxo-OPC8-CoA (R07891, EC 2.3.1.16). Catalysed by acetyl-CoA acyltransferase: fadI (EcWSU1_03214), fadA (EcWSU1_04337).
3-Oxo-OPC6-CoA <=> OPC4-CoA. OPC4-CoA + Acetyl-CoA <=> CoA + 3-Oxo-OPC6-CoA (R07895, EC 2.3.1.16). Catalysed by acetyl-CoA acyltransferase: fadI, fadA.
3-Oxo-OPC4-CoA <=> (+)-7-Isojasmonic acid CoA. (+)-7-Isojasmonic acid CoA + Acetyl-CoA <=> CoA + 3-Oxo-OPC4-CoA (R07899, EC 2.3.1.16). Catalysed by acetyl-CoA acyltransferase: fadI, fadA.
Acetyl-CoA <=> Acetoacetyl-CoA. 2 Acetyl-CoA <=> CoA + Acetoacetyl-CoA (R00238, EC 2.3.1.16, 2.3.1.9). Catalysed by acetyl-CoA C-acetyltransferase: atoB (EcWSU1_01825), yqeF (EcWSU1_03658); acetyl-CoA acyltransferase: fadI, fadA.
trans-Anhydromevalonate 5-phosphate <=> Isopentenyl phosphate. trans-Anhydromevalonate 5-phosphate <=> Isopentenyl phosphate + CO2 (R12895, EC 4.1.1.126). Catalysed by flavin prenyltransferase: ubiX, pad1.
2-Phosphoglycolate <=> Glycolate. 2-Phosphoglycolate + H2O <=> Glycolate + Orthophosphate (R01334, EC 3.1.3.18). Catalysed by phosphoglycolate phosphatase: gph (EcWSU1_04172).
Hydrogen peroxide <=> Oxygen. 2 Hydrogen peroxide <=> Oxygen + 2 H2O (R00009, EC 1.11.1.6). Catalysed by catalase: srpA (EcWSU1_01131), katE (EcWSU1_01796).
Glyoxylate + L-Glutamate <=> 2-Oxoglutarate + Glycine. Glycine + 2-Oxoglutarate <=> Glyoxylate + L-Glutamate (R00372, EC 2.6.1.-). Catalysed by 2-aminoadipate transaminase: ydcR (EcWSU1_03463).
Glycine <=> L-Serine. 5,10-Methylenetetrahydrofolate + Glycine + H2O <=> Tetrahydrofolate + L-Serine (R00945, EC 2.1.2.1). Catalysed by glycine hydroxymethyltransferase: glyA1 (EcWSU1_03358).
Hydroxypyruvate <=> D-Glycerate. D-Glycerate + NAD+ <=> Hydroxypyruvate + NADH + H+ (R01388, EC 1.1.1.81). Catalysed by glyoxylate/hydroxypyruvate/2-ketogluconate reductase: ghrB (EcWSU1_00184); glyoxylate/hydroxypyruvate reductase: ghrA (EcWSU1_01624).
Hydroxypyruvate <=> D-Glycerate. D-Glycerate + NADP+ <=> Hydroxypyruvate + NADPH + H+ (R01392, EC 1.1.1.79, 1.1.1.81). Catalysed by glyoxylate/hydroxypyruvate/2-ketogluconate reductase: ghrB; glyoxylate/hydroxypyruvate reductase: ghrA.
Glycine <=> Ammonia. Glycine + Tetrahydrofolate + NAD+ <=> 5,10-Methylenetetrahydrofolate + Ammonia + CO2 + NADH + H+ (R01221, EC 1.4.1.27). Catalysed by glycine cleavage system P protein (glycine dehydrogenase): gcvP (EcWSU1_03702); dihydrolipoyl dehydrogenase: lpdA (EcWSU1_00732); glycine cleavage system T protein (aminomethyltransferase): gcvT (EcWSU1_03704); glycine cleavage system H protein: gcvH (EcWSU1_03703).
3,4-Dihydroxy-L-phenylalanine <=> 4,5-seco-Dopa. 3,4-Dihydroxy-L-phenylalanine + Oxygen <=> 4,5-seco-Dopa (R08836, EC 1.13.11.-). Catalysed by 4,5-DOPA dioxygenase extradiol: ygiD (EcWSU1_03829).
D-Fructose 6-phosphate <=> D-Mannose 6-phosphate. D-Mannose 6-phosphate <=> D-Fructose 6-phosphate (R00772, EC 5.3.1.8). Catalysed by mannose-6-phosphate isomerase: manA (EcWSU1_01938), manA (EcWSU1_03671).
D-Mannose 6-phosphate <=> D-Mannose 1-phosphate (R01818, EC 5.4.2.8). Catalysed by phosphomannomutase: manB (EcWSU1_02971).
D-Mannose 1-phosphate <=> GDP-mannose. GTP + D-Mannose 1-phosphate <=> Diphosphate + GDP-mannose (R00885, EC 2.7.7.13). Catalysed by mannose-1-phosphate guanylyltransferase: manC (EcWSU1_02972).
Anthraniloyl-CoA <=> 2-Methylquinolin-4-ol. Anthraniloyl-CoA + 2 Malonyl-CoA <=> 2-Methylquinolin-4-ol + 3 CO2 + 3 CoA (R12049, EC 2.3.1.-). Catalysed by acyl carrier protein: acpP (EcWSU1_01688), EcWSU1_04262, acpP2 (EcWSU1_04263).
Indoleglycerol phosphate <=> Indole. Indoleglycerol phosphate <=> Indole + D-Glyceraldehyde 3-phosphate (R02340, EC 4.2.1.20). Catalysed by tryptophan synthase alpha chain: trpA; tryptophan synthase beta chain: trpB.
L-Methionine <=> S-Adenosyl-L-methionine. Orthophosphate + Diphosphate + S-Adenosyl-L-methionine <=> ATP + L-Methionine + H2O (R00177, EC 2.5.1.6). Catalysed by S-adenosylmethionine synthetase: metK (EcWSU1_03741).
Prephenate <=> L-Arogenate. Oxaloacetate + L-Arogenate <=> L-Aspartate + Prephenate (R01731, EC 2.6.1.57). Catalysed by aromatic-amino-acid transaminase: tyrB.
L-Arogenate <=> L-Phenylalanine. L-Arogenate <=> L-Phenylalanine + H2O + CO2 (R00691, EC 4.2.1.51). Catalysed by chorismate mutase / prephenate dehydratase: pheA.
L-Lysine <=> Cadaverine. L-Lysine <=> Cadaverine + CO2 (R00462, EC 4.1.1.18). Catalysed by lysine decarboxylase: ldcC (EcWSU1_00798).
L-Glutamate + L-Cysteine => gamma-L-Glutamyl-L-cysteine. ATP + L-Glutamate + L-Cysteine <=> ADP + Orthophosphate + gamma-L-Glutamyl-L-cysteine (R00894, EC 6.3.2.2). Catalysed by glutamate---cysteine ligase: gshA (EcWSU1_03503).
trans,trans-Farnesyl diphosphate <=> di-trans,poly-cis-Undecaprenyl diphosphate. trans,trans-Farnesyl diphosphate + 8 Isopentenyl diphosphate <=> di-trans,poly-cis-Undecaprenyl diphosphate + 8 Diphosphate (R06447, EC 2.5.1.31). Catalysed by undecaprenyl diphosphate synthase: uppS (EcWSU1_00785).
trans,trans-Farnesyl diphosphate <=> all-trans-Octaprenyl diphosphate. trans,trans-Farnesyl diphosphate + 5 Isopentenyl diphosphate <=> all-trans-Octaprenyl diphosphate + 5 Diphosphate (R09248, EC 2.5.1.90). Catalysed by octaprenyl-diphosphate synthase: ispB (EcWSU1_03991).
Acyl-carrier protein + Malonyl-CoA <=> Malonyl-[acyl-carrier protein]. Malonyl-CoA + Acyl-carrier protein <=> CoA + Malonyl-[acyl-carrier protein] (R01626, EC 2.3.1.39). Catalysed by [acyl-carrier-protein] S-malonyltransferase: fabD (EcWSU1_01685).
Acetyl-CoA <=> Malonyl-CoA. ATP + Acetyl-CoA + HCO3- <=> ADP + Orthophosphate + Malonyl-CoA (R00742, EC 6.4.1.2). Catalysed by acetyl-CoA carboxylase, biotin carboxylase subunit: accC (EcWSU1_04064); acetyl-CoA carboxylase carboxyl transferase subunit alpha: accA (EcWSU1_00797); acetyl-CoA carboxylase carboxyl transferase subunit beta: accD (EcWSU1_03195); acetyl-CoA carboxylase biotin carboxyl carrier protein: accB (EcWSU1_04063).
Acetaldehyde <=> Acetate. Acetaldehyde + NAD+ + H2O <=> Acetate + NADH + H+ (R00710, EC 1.2.1.3). Catalysed by aldehyde dehydrogenase (NAD+): betB (EcWSU1_00526).
Acetate <=> Acetyl-CoA. ATP + Acetate + CoA <=> AMP + Diphosphate + Acetyl-CoA (R00235, EC 6.2.1.1). Catalysed by acetyl-CoA synthetase: acs (EcWSU1_00294).
Propanoyl-CoA + Acetyl-CoA <=> 2-Methylacetoacetyl-CoA. Propanoyl-CoA + Acetyl-CoA <=> CoA + 2-Methylacetoacetyl-CoA (R00927, EC 2.3.1.16). Catalysed by acetyl-CoA acyltransferase: fadI, fadA.
cis-beta-D-Glucosyl-2-hydroxycinnamate <=> cis-2-Hydroxycinnamate. cis-beta-D-Glucosyl-2-hydroxycinnamate + H2O <=> cis-2-Hydroxycinnamate + D-Glucose (R04998, EC 3.2.1.21). Catalysed by beta-glucosidase: bglX (EcWSU1_03044).
Acetaldehyde <=> Acetate. Acetaldehyde + NADP+ + H2O <=> Acetate + NADPH + H+ (R00711, EC 1.2.1.-). Catalysed by aldehyde dehydrogenase: aldB (EcWSU1_00147).
Malonyl-CoA <=> Dodecanoyl-[acyl-carrier protein]. Malonyl-CoA + Acetyl-CoA <=> Dodecanoyl-[acyl-carrier protein] (R11671). Catalysed by 3-oxoacyl-[acyl-carrier protein] reductase: hdhA (EcWSU1_01122), fabG (EcWSU1_01125), yjgI (EcWSU1_01178), yxbG (EcWSU1_01403), fabG (EcWSU1_01687), fabG (EcWSU1_04275), fabG (EcWSU1_A077); enoyl-[acyl-carrier protein] reductase I: fabI (EcWSU1_02491); [acyl-carrier-protein] S-malonyltransferase: fabD.
L-Aspartate <=> Oxaloacetate. L-Aspartate + 2-Oxoglutarate <=> Oxaloacetate + L-Glutamate (R00355, EC 2.6.1.1). Catalysed by aspartate aminotransferase: aspC.
Oxaloacetate <=> Phosphoenolpyruvate. ATP + Oxaloacetate <=> ADP + Phosphoenolpyruvate + CO2 (R00341, EC 4.1.1.49). Catalysed by phosphoenolpyruvate carboxykinase (ATP): pckA (EcWSU1_04189).
Pyruvate <=> Phosphoenolpyruvate. ATP + Pyruvate <=> ADP + Phosphoenolpyruvate (R00200, EC 2.7.1.40). Catalysed by pyruvate kinase: pykF (EcWSU1_01868), pykA (EcWSU1_02779).
Pyruvate <=> Acetyl-CoA. Pyruvate + CoA + NAD+ <=> Acetyl-CoA + CO2 + NADH + H+ (R00209, EC 1.2.1.104). Catalysed by pyruvate dehydrogenase E1 component: aceE (EcWSU1_00730); dihydrolipoyl dehydrogenase: lpdA; pyruvate dehydrogenase E2 component (dihydrolipoyllysine-residue acetyltransferase): aceF (EcWSU1_00731).
Pyruvate <=> Acetyl-CoA. 2 Reduced ferredoxin + Acetyl-CoA + CO2 + 2 H+ <=> 2 Oxidized ferredoxin + Pyruvate + CoA (R01196, EC 1.2.7.1). Catalysed by pyruvate-ferredoxin/flavodoxin oxidoreductase: ydbK (EcWSU1_02410).
4-Coumarate <=> 4-Hydroxystyrene. 4-Coumarate <=> 4-Hydroxystyrene + CO2 (R02952, EC 4.1.1.102). Catalysed by flavin prenyltransferase: ubiX, pad1.
Sinapyl alcohol <=> Syringyl lignin (R03919, EC 1.11.1.21). Catalysed by catalase-peroxidase: katG (EcWSU1_04420).
Dopamine <=> 3,4-Dihydroxyphenylacetaldehyde. Dopamine + H2O + Oxygen <=> 3,4-Dihydroxyphenylacetaldehyde + Ammonia + Hydrogen peroxide (R04300, EC 1.4.3.21). Catalysed by primary-amine oxidase: tynA (EcWSU1_02051).
L-Tyrosine <=> 3-(4-Hydroxyphenyl)pyruvate. L-Tyrosine + 2-Oxoglutarate <=> 3-(4-Hydroxyphenyl)pyruvate + L-Glutamate (R00734, EC 2.6.1.1, 2.6.1.57, 2.6.1.9). Catalysed by aspartate aminotransferase: aspC; histidinol-phosphate aminotransferase: hisC; aromatic-amino-acid transaminase: tyrB.
Coniferyl alcohol <=> Guaiacyl lignin (R02596, EC 1.11.1.21). Catalysed by catalase-peroxidase: katG.
4-Coumaryl alcohol <=> p-Hydroxyphenyl lignin (R04007, EC 1.11.1.21). Catalysed by catalase-peroxidase: katG.
Dimethylallyl diphosphate <=> tRNA containing 6-isopentenyladenosine. Dimethylallyl diphosphate + tRNA adenine <=> Diphosphate + tRNA containing 6-isopentenyladenosine (R01122, EC 2.5.1.75). Catalysed by tRNA dimethylallyltransferase: miaA (EcWSU1_00371).
Dimethylallyl diphosphate <=> 1-Hydroxy-2-methyl-2-butenyl 4-diphosphate. Dimethylallyl diphosphate + 2 Oxidized ferredoxin + H2O <=> 1-Hydroxy-2-methyl-2-butenyl 4-diphosphate + 2 Reduced ferredoxin + 2 H+ (R08210, EC 1.17.7.4). Catalysed by 4-hydroxy-3-methylbut-2-en-1-yl diphosphate reductase: ispH.
Menaquinone <=> Menaquinol. Menaquinone + H+ + NADH <=> Menaquinol + NAD+ (R02964, EC 1.6.5.2). Catalysed by NAD(P)H dehydrogenase (quinone): wrbA (EcWSU1_01600); NAD(P)H dehydrogenase (quinone): qorB (EcWSU1_00406).
Isochorismate <=> (2S,3S)-2,3-Dihydro-2,3-dihydroxybenzoate. Isochorismate + H2O <=> (2S,3S)-2,3-Dihydro-2,3-dihydroxybenzoate + Pyruvate (R03037, EC 3.3.2.1). Catalysed by bifunctional isochorismate lyase / aryl carrier protein: entB (EcWSU1_01170).
(2S,3S)-2,3-Dihydro-2,3-dihydroxybenzoate <=> 2,3-Dihydroxybenzoate. (2S,3S)-2,3-Dihydro-2,3-dihydroxybenzoate + NAD+ <=> 2,3-Dihydroxybenzoate + NADH + H+ (R01505, EC 1.3.1.28). Catalysed by 2,3-dihydro-2,3-dihydroxybenzoate dehydrogenase: entA (EcWSU1_01171).
2,3-Dihydroxybenzoate <=> Enterochelin. 6 ATP + 3 2,3-Dihydroxybenzoate + 3 L-Serine <=> Enterochelin + 6 AMP + 6 Diphosphate (R07644, EC 6.3.2.14). Catalysed by bifunctional isochorismate lyase / aryl carrier protein: entB; enterobactin synthetase component D / holo-[acyl-carrier protein] synthase: entD (EcWSU1_01158); 2,3-dihydroxybenzoate---[aryl-carrier protein] ligase: entE (EcWSU1_01169); L-serine---[L-seryl-carrier protein] ligase: entF (EcWSU1_01162).
Phylloquinol <=> Phylloquinone. Phylloquinone + NADH + H+ <=> Phylloquinol + NAD+ (R03816, EC 1.6.5.2). Catalysed by NAD(P)H dehydrogenase (quinone): wrbA; NAD(P)H dehydrogenase (quinone): qorB.
(S)-2-Acetolactate <=> (R)-Acetoin. (S)-2-Acetolactate <=> (R)-Acetoin + CO2 (R02948, EC 4.1.1.5). Catalysed by acetolactate decarboxylase: budA (EcWSU1_01148).
Diacetyl <=> (S)-Acetoin. Diacetyl + NADH + H+ <=> (S)-Acetoin + NAD+ (R09078, EC 1.1.1.304). Catalysed by meso-butanediol dehydrogenase / (S,S)-butanediol dehydrogenase / diacetyl reductase: budC (EcWSU1_01150).
L-Valine <=> 3-Methyl-2-oxobutanoic acid. L-Valine + Pyruvate <=> 3-Methyl-2-oxobutanoic acid + L-Alanine (R01215, EC 2.6.1.66). Catalysed by valine--pyruvate aminotransferase: avtA (EcWSU1_00164); alanine-synthesizing transaminase: yfbQ (EcWSU1_03163).
2-Oxoglutarate <=> Succinyl-CoA. 2-Oxoglutarate + CoA + NAD+ <=> Succinyl-CoA + CO2 + NADH + H+ (R08549, EC 1.2.1.105). Catalysed by 2-oxoglutarate dehydrogenase E1 component: sucA (EcWSU1_01273); dihydrolipoyl dehydrogenase: lpdA; 2-oxoglutarate dehydrogenase E2 component (dihydrolipoamide succinyltransferase): sucB (EcWSU1_01274).
L-Glutamate <=> 2-Oxoglutarate. 2 L-Glutamate + NADP+ <=> L-Glutamine + 2-Oxoglutarate + NADPH + H+ (R00114, EC 1.4.1.13). Catalysed by glutamate synthase (NADPH) large chain: gltB (EcWSU1_04026); glutamate synthase (NADPH) small chain: gltD (EcWSU1_04027).
L-Glutamate <=> L-Glutamyl 5-phosphate. ATP + L-Glutamate <=> ADP + L-Glutamyl 5-phosphate (R00239, EC 2.7.2.11). Catalysed by glutamate 5-kinase: proB (EcWSU1_00852).
L-Glutamate <=> N-Acetyl-L-glutamate. Acetyl-CoA + L-Glutamate <=> CoA + N-Acetyl-L-glutamate (R00259, EC 2.3.1.1). Catalysed by amino-acid N-acetyltransferase: argA (EcWSU1_03617).
N-Acetyl-L-glutamate <=> N-Acetyl-L-glutamate 5-phosphate. ATP + N-Acetyl-L-glutamate <=> ADP + N-Acetyl-L-glutamate 5-phosphate (R02649, EC 2.7.2.8). Catalysed by acetylglutamate kinase: argB (EcWSU1_04413).
L-Glutamate + L-Aspartate 4-semialdehyde <=> 2-Oxoglutarate + L-2,4-Diaminobutanoate (R06977, EC 2.6.1.76). Catalysed by diaminobutyrate-2-oxoglutarate transaminase: dat (EcWSU1_03022).
Links L-2,4-Diaminobutanoate and 1,3-Diaminopropane. L-2,4-Diaminobutanoate <=> 1,3-Diaminopropane + CO2 (R07650, EC 4.1.1.86). Catalysed by L-2,4-diaminobutyrate decarboxylase: ddc (EcWSU1_03023).
Uroporphyrinogen I <=> Coproporphyrinogen I. Uroporphyrinogen I <=> Coproporphyrinogen I + 4 CO2 (R04972, EC 4.1.1.37). Catalysed by uroporphyrinogen decarboxylase: hemE.
Heme <=> Heme O. Heme + H2O + trans,trans-Farnesyl diphosphate <=> Heme O + Diphosphate (R07411, EC 2.5.1.141). Catalysed by heme o synthase: cyoE (EcWSU1_00951).
3-Phospho-D-glycerate <=> 3-Phospho-D-glyceroyl phosphate. ATP + 3-Phospho-D-glycerate <=> ADP + 3-Phospho-D-glyceroyl phosphate (R01512, EC 2.7.2.3). Catalysed by phosphoglycerate kinase: pgk (EcWSU1_03717).
3-Phospho-D-glycerate <=> 3-Phosphonooxypyruvate. 3-Phospho-D-glycerate + NAD+ <=> 3-Phosphonooxypyruvate + NADH + H+ (R01513, EC 1.1.1.95). Catalysed by D-3-phosphoglycerate dehydrogenase / 2-oxoglutarate reductase: serA (EcWSU1_03710), serA (EcWSU1_04296).
L-Serine <=> Pyruvate. L-Serine <=> Pyruvate + Ammonia (R00220, EC 4.3.1.17, 4.3.1.19). Catalysed by L-serine dehydratase: sdaA (EcWSU1_02738), sdaB (EcWSU1_03606); threonine dehydratase: tdcB (EcWSU1_03929), ilvA (EcWSU1_04396).
L-Serine <=> O-Phospho-L-serine. O-Phospho-L-serine + H2O <=> L-Serine + Orthophosphate (R00582, EC 3.1.3.3). Catalysed by phosphoserine phosphatase: serB (EcWSU1_00607).
O-Phospho-L-serine <=> 3-Phosphonooxypyruvate. O-Phospho-L-serine + 2-Oxoglutarate <=> 3-Phosphonooxypyruvate + L-Glutamate (R04173, EC 2.6.1.52). Catalysed by phosphoserine aminotransferase: serC (EcWSU1_01493).
L-Serine <=> L-Cysteine. L-Serine + Hydrogen sulfide <=> L-Cysteine + H2O (R00891, EC 4.2.1.22). Catalysed by cystathionine beta-synthase: cbs (EcWSU1_01870).
L-Serine <=> L-Cystathionine. L-Serine + L-Homocysteine <=> L-Cystathionine + H2O (R01290, EC 4.2.1.22). Catalysed by cystathionine beta-synthase: cbs.
L-Cystathionine <=> L-Cysteine. L-Cystathionine + H2O <=> L-Cysteine + Ammonia + 2-Oxobutanoate (R01001, EC 4.4.1.1). Catalysed by cystathionine gamma-lyase: metC (EcWSU1_01869).
L-Cystathionine <=> L-Homocysteine. L-Cystathionine + H2O <=> L-Homocysteine + Ammonia + Pyruvate (R01286, EC 4.4.1.13). Catalysed by cysteine-S-conjugate beta-lyase: metC (EcWSU1_03794); cysteine-S-conjugate beta-lyase: malY (EcWSU1_01934), patB (EcWSU1_03946).
L-Homocysteine <=> L-Methionine. 5-Methyltetrahydrofolate + L-Homocysteine <=> Tetrahydrofolate + L-Methionine (R00946, EC 2.1.1.13). Catalysed by 5-methyltetrahydrofolate--homocysteine methyltransferase: metH (EcWSU1_00237).
2-(2'-Methylthio)ethylmalic acid <=> 3-(2'-Methylthio)ethylmalic acid (R08620, EC 4.2.1.170). Catalysed by 3-isopropylmalate/(R)-2-methylmalate dehydratase large subunit: leuC1.
2-Oxo-5-methylthiopentanoic acid <=> Homomethionine. 2-Oxo-5-methylthiopentanoic acid + L-Amino acid <=> Homomethionine + 2-Oxo acid (R08622, EC 2.6.1.-). Catalysed by branched-chain amino acid aminotransferase: ilvE.
L-Homocysteine <=> L-Methionine. 5-Methyltetrahydropteroyltri-L-glutamate + L-Homocysteine <=> Tetrahydropteroyltri-L-glutamate + L-Methionine (R04405, EC 2.1.1.14). Catalysed by 5-methyltetrahydropteroyltriglutamate--homocysteine methyltransferase: metE (EcWSU1_02095), metE (EcWSU1_04351).
L-Homocysteine <=> L-Methionine. S-Methyl-L-methionine + L-Homocysteine <=> 2 L-Methionine (R11063, EC 2.1.1.10). Catalysed by homocysteine S-methyltransferase: mmuM (EcWSU1_00881).
D-Glycerate <=> 2-Phospho-D-glycerate. D-Glycerate + ATP <=> 2-Phospho-D-glycerate + ADP (R08572, EC 2.7.1.165). Catalysed by glycerate 2-kinase: garK (EcWSU1_03593), garK (EcWSU1_03932).
2-Phospho-D-glycerate <=> Phosphoenolpyruvate. 2-Phospho-D-glycerate <=> Phosphoenolpyruvate + H2O (R00658, EC 4.2.1.11). Catalysed by enolase 1/2/3: eno (EcWSU1_03587).
2-Phospho-D-glycerate <=> 3-Phospho-D-glycerate (R01518, EC 5.4.2.11, 5.4.2.12). Catalysed by 2,3-bisphosphoglycerate-dependent phosphoglycerate mutase: gpmA (EcWSU1_01298); 2,3-bisphosphoglycerate-independent phosphoglycerate mutase: gpmI (EcWSU1_00127); 2,3-bisphosphoglycerate-dependent phosphoglycerate mutase: gpmB (EcWSU1_00617).
Ammonia <=> Carbamoyl phosphate. ATP + Ammonia + HCO3- <=> ADP + Carbamoyl phosphate + H2O (R00150, EC 2.7.2.2). Catalysed by carbamate kinase: arcC (EcWSU1_00472), yahI (EcWSU1_03473).
Ammonia <=> L-Glutamine. L-Glutamine + H2O <=> L-Glutamate + Ammonia (R00256, EC 3.5.1.2, 6.3.5.5). Catalysed by glutaminase: glsA (EcWSU1_02184); carbamoyl-phosphate synthase large subunit: carB; carbamoyl-phosphate synthase small subunit: carA.
L-Proline <=> (S)-1-Pyrroline-5-carboxylate. L-Proline + NAD+ <=> (S)-1-Pyrroline-5-carboxylate + NADH + H+ (R01248, EC 1.5.1.2). Catalysed by pyrroline-5-carboxylate reductase: proC (EcWSU1_00904).
L-Proline <=> (S)-1-Pyrroline-5-carboxylate. L-Proline + NADP+ <=> (S)-1-Pyrroline-5-carboxylate + NADPH + H+ (R01251, EC 1.5.1.2). Catalysed by pyrroline-5-carboxylate reductase: proC.
L-Proline <=> (S)-1-Pyrroline-5-carboxylate. L-Proline + Quinone <=> (S)-1-Pyrroline-5-carboxylate + Hydroquinone (R01253, EC 1.5.5.2). Catalysed by RHH-type transcriptional regulator, proline utilization regulon repressor / proline dehydrogenase / delta 1-pyrroline-5-carboxylate dehydrogenase: putA (EcWSU1_01613).
ATP + Glycerol <=> ADP + sn-Glycerol 3-phosphate (R00847, EC 2.7.1.30). Catalysed by glycerol kinase: glpK (EcWSU1_04437).
Links Glycerol and Glycerone. Glycerol + NAD+ <=> Glycerone + NADH + H+ (R01034, EC 1.1.1.6). Catalysed by glycerol dehydrogenase: gldA (EcWSU1_04419).
ATP + Glycerone <=> ADP + Glycerone phosphate (R01011, EC 2.7.1.29). Catalysed by glycerone kinase: dhaK (EcWSU1_04023).
Links D-Glyceraldehyde and D-Glycerate. D-Glyceraldehyde + NAD+ + H2O <=> D-Glycerate + NADH + H+ (R01752, EC 1.2.1.3). Catalysed by aldehyde dehydrogenase (NAD+): betB.
Phosphatidate <=> CDP-diacylglycerol. CDP-diacylglycerol + H2O <=> CMP + Phosphatidate (R01797, EC 3.6.1.26). Catalysed by CDP-diacylglycerol pyrophosphatase: cdh (EcWSU1_04444).
CDP-diacylglycerol <=> Phosphatidylserine. CDP-diacylglycerol + L-Serine <=> CMP + Phosphatidylserine (R01800, EC 2.7.8.8). Catalysed by CDP-diacylglycerol---serine O-phosphatidyltransferase: pssA (EcWSU1_03397).
Phosphatidylserine <=> Phosphatidylethanolamine. Phosphatidylserine <=> Phosphatidylethanolamine + CO2 (R02055, EC 4.1.1.65). Catalysed by phosphatidylserine decarboxylase: psd (EcWSU1_00363).
Phosphatidate <=> CDP-diacylglycerol. CTP + Phosphatidate <=> Diphosphate + CDP-diacylglycerol (R01799, EC 2.7.7.41). Catalysed by phosphatidate cytidylyltransferase: cdsA (EcWSU1_00786).
Phosphatidate <=> 1-Acyl-sn-glycerol 3-phosphate. Phosphatidate + CoA <=> 1-Acyl-sn-glycerol 3-phosphate + Acyl-CoA (R02241, EC 2.3.1.51). Catalysed by 1-acyl-sn-glycerol-3-phosphate acyltransferase: plsC (EcWSU1_03803).
1,2-Diacyl-sn-glycerol <=> Phosphatidate. ATP + 1,2-Diacyl-sn-glycerol <=> ADP + Phosphatidate (R02240, EC 2.7.1.107). Catalysed by diacylglycerol kinase (ATP): dgkA (EcWSU1_00260).
Phosphatidylcholine <=> (9Z,12Z,15Z)-Octadecatrienoic acid. Phosphatidylcholine + H2O <=> 1-Acyl-sn-glycero-3-phosphocholine + (9Z,12Z,15Z)-Octadecatrienoic acid (R07859, EC 3.1.1.4). Catalysed by phospholipase A1/A2: pldA (EcWSU1_04360).
Phosphatidylcholine <=> (9Z,12Z,15Z)-Octadecatrienoic acid. Phosphatidylcholine + H2O <=> 2-Acyl-sn-glycero-3-phosphocholine + (9Z,12Z,15Z)-Octadecatrienoic acid (R07860, EC 3.1.1.32). Catalysed by phospholipase A1/A2: pldA.
ADP <=> ATP. ATP + NDP <=> ADP + Nucleoside triphosphate (R00331, EC 2.7.4.6). Catalysed by nucleoside-diphosphate kinase: ndk (EcWSU1_03334).
L-Glutamate 5-semialdehyde <=> L-Glutamyl 5-phosphate. L-Glutamate 5-semialdehyde + Orthophosphate + NADP+ <=> L-Glutamyl 5-phosphate + NADPH + H+ (R03313, EC 1.2.1.41). Catalysed by glutamate-5-semialdehyde dehydrogenase: proA (EcWSU1_00853).

This pathway is Biosynthesis of secondary metabolites - Enterobacter ludwigii EcWSU1.
KEGG pathway eec01110
